Path2Models BMID000000140386: Selenocompound metabolism
Organism: Deinococcus deserti (strain VCD115 / DSM 17065 / LMG 22923)
8 reactions and 9 genes.
The model assigns no subsystems; reactions are grouped by the KEGG pathway of their KEGG reaction, so a group may be only a fragment of its pathway. Arrows are two-way because the pipeline did not curate directions.

1. Hydrogen selenide:NADP+ oxidoreductase (MNXR15372_i), EC 1.8.1.2, 1.8.1.9
   2 H(+) + 3 H2O + 3 NADP(+) + hydrogen selenide ⇌ 5 H(+) + selenous acid + 3 NADPH  (intracellular)
   Genes: Deide_05800 or Deide_12541 or Deide_23360

2. R09367 (MNXR61124_i)
   H(+) + selenous acid + 4 glutathione ⇌ glutathione disulfide(2-) + 3 H2O + selenodiglutathione(2-)  (intracellular)

3. Selenomethionine methanethiol-lyase (deaminating) (MNXR59707_i), EC 4.4.1.1, 4.4.1.11
   NH4(+) + 2-oxobutanoate + methylselenol ⇌ L-selenomethionine + H2O  (intracellular)
   Genes: Deide_21530

4. Selenomethionine:tRNAMet ligase (AMP-forming) (MNXR59708_i), EC 6.1.1.10
   diphosphate(3-) + AMP + Sem-tRNA(Met) ⇌ L-selenomethionine + ATP + tRNA(Met)  (intracellular)
   Genes: Deide_09380

5. 5-methyltetrahydropteroyltri-L-glutamate:L-selenohomocysteine Se-methyltransferase (MNXR61122_i), EC 2.1.1.13, 2.1.1.14
   5 H(+) + L-selenomethionine + tetrahydropteroyltri-L-glutamate(4-) ⇌ 5 H(+) + selenohomocysteine + 5-methyltetrahydropteroyltri-L-glutamate(4-)  (intracellular)
   Genes: Deide_11120

6. Selenocystathionine L-homocysteine-lyase (deaminating) (MNXR15847_i), EC 4.4.1.8
   2 H(+) + NH4(+) + pyruvate + selenohomocysteine ⇌ 2 H(+) + L-selenocystathionine + H2O  (intracellular)
   Genes: Deide_12920

7. ATP:selenate adenylyltransferase (MNXR55908_i), EC 2.7.7.4
   2 H(+) + selenic acid + ATP ⇌ 2 H(+) + diphosphate(3-) + adenosine 5'-phosphoselenate  (intracellular)
   Genes: Deide_13930 or MetaCyc_GHOM_1589_MONOMER

8. methaneselenol:NADP+ oxidoreductase (MNXR61128_i), EC 1.8.1.9
   2 H2O + 2 NADP(+) + methylselenol ⇌ 2 H(+) + Methylselenic acid + 2 NADPH  (intracellular)
   Genes: Deide_05800 or Deide_12541 or Deide_23360

Genes: Deide_05800, Deide_12541, Deide_23360, Deide_21530, Deide_09380, Deide_13930, MetaCyc_GHOM_1589_MONOMER, Deide_12920, Deide_11120